AGORA2 Escherichia coli KTE168: Phenylpropanoid biosynthesis
Organism: Escherichia coli KTE168
4 reactions and 2 genes.

1. Coniferyl aldehyde:NADP oxidoreductase
   Coniferaldehyde + H2O + NADP+ ⇌ Ferulate + 2 H+ + NADPH  (cytosol)
   Genes: WP_001313766.1 or WKO_RS17055

2. Coniferyl aldehyde:NAD oxidoreductase
   Coniferaldehyde + H2O + NAD+ ⇌ Ferulate + 2 H+ + NADH  (cytosol)
   Genes: WP_001313766.1 or WKO_RS17055

3. sinapoyl aldehyde:NADP oxidoreductase
   H2O + NADP+ + Sinapaldehyde ⇌ 2 H+ + NADPH + Sinapate  (cytosol)
   Genes: WKO_RS17055 or WP_001313766.1

4. sinapoyl aldehyde:NAD oxidoreductase
   H2O + NAD+ + Sinapaldehyde ⇌ 2 H+ + NADH + Sinapate  (cytosol)
   Genes: WP_001313766.1 or WKO_RS17055